Drug metabolism - cytochrome P450 in Ligilactobacillus salivarius
Subsystem of Lactobacillus salivarius strain KLW008 (Tjmoutinho/Lactobacillus), a genome-scale metabolic model of Ligilactobacillus salivarius. It holds 3 reactions and 2 genes.
The model file names no subsystems; reactions are grouped by the subsystem or pathway that their identifiers have in BiGG, VMH, KEGG or MetaCyc, so a group may be only a fragment of its pathway.

reaction | equation | compartment | EC | gene rule | PMID
4-hydroxy-5-phenyltetrahydro-1,3-oxazin-2-one:NAD+ oxidoreductase | NAD + 4-Hydroxy-5-phenyltetrahydro-1,3-oxazin-2-one <-> NADH + H+ + 5-Phenyl-1,3-oxazinane-2,4-dione | cytosol | 1.1.1.1 | 1624__SBML_DOTbSBML_DOT__peg_._1195 or 1624__SBML_DOTbSBML_DOT__peg_._1707 | -
alcophosphamide:NAD+ oxidoreductase | NADH + H+ + Aldophosphamide <-> NAD + Alcophosphamide | cytosol | 1.1.1.1 | 1624__SBML_DOTbSBML_DOT__peg_._1195 or 1624__SBML_DOTbSBML_DOT__peg_._1707 | -
2-phenyl-1,3-propanediol monocarbamate:NAD+ oxidoreductase | NAD + 2-Phenyl-1,3-propanediol monocarbamate <-> NADH + H+ + 3-Carbamoyl-2-phenylpropionaldehyde | cytosol | 1.1.1.1 | 1624__SBML_DOTbSBML_DOT__peg_._1195 or 1624__SBML_DOTbSBML_DOT__peg_._1707 | -

Genes: 1624__SBML_DOTbSBML_DOT__peg_._1195, 1624__SBML_DOTbSBML_DOT__peg_._1707